# Nitrogen cycle - Streptomyces luomodiensis
KEGG pathway sluo01310
Organism: Streptomyces luomodiensis (Prokaryotes > Bacteria > Actinomycetota > Streptomyces)
Projected from a reference pathway through KEGG orthologs, so not all of it need apply to this organism.
Class: Pathway map

[Dissimilatory nitrate reduction, nitrate => ammonia (module M00530, complete in this genome)]
1. Nitrate => Nitrite. Nitrite + Acceptor + H2O <=> Nitrate + Reduced acceptor (R00798, EC 1.7.99.-). Catalysed by assimilatory nitrate reductase electron transfer subunit: PS467_14265; nitrate reductase / nitrite oxidoreductase, alpha subunit: PS467_11845; nitrate reductase / nitrite oxidoreductase, beta subunit: narH (PS467_11840); assimilatory nitrate reductase catalytic subunit: PS467_14190; nitrate reductase gamma subunit: narI (PS467_11830). Alternatively: Nitrate + Hydroquinone <=> Nitrite + Quinone + H2O (R09497, EC 1.7.5.1). Catalysed by nitrate reductase / nitrite oxidoreductase, alpha subunit: PS467_11845; nitrate reductase / nitrite oxidoreductase, beta subunit: narH; nitrate reductase gamma subunit: narI.
2. Nitrite => Ammonia. Ammonia + 3 NAD+ + 2 H2O <=> Nitrite + 3 NADH + 3 H+ (R00787, EC 1.7.1.15). Catalysed by nitrite reductase (NADH) large subunit: nirB (PS467_14270); nitrite reductase (NADH) small subunit: nirD (PS467_14275).

[Modules complete in this genome]
- Dissimilatory nitrate reduction, nitrate => ammonia (M00530)
